A KEGG organism pathway
Organism: Pseudonocardia sp. DSM 110487 (Prokaryotes > Bacteria > Actinomycetota > Pseudonocardia)
Projected from a reference pathway through KEGG orthologs, so not all of it need apply to this organism.
Only part of this genome's gene assignments is listed here.

## Genes
  K1T35_40860: undecaprenyl/decaprenyl-phosphate alpha-N-acetylglucosaminyl 1-phosphate transferase [K02851; EC 2.7.8.33, 2.7.8.35]

This pathway is Exopolysaccharide biosynthesis - Pseudonocardia sp. DSM 110487.
KEGG pathway psds00543
Class: Metabolism > Glycan biosynthesis and metabolism

Extracellular polysaccharides or exopolysaccharides (EPS) are diverse macromolecules synthesized by microorganisms and secreted into the surrounding environment. Major parts of biofilms for bacterial communities are formed by exopolysaccharides, such as colonic acid, alginate, Psl polysaccharide, poly-N-acetyl-glucosamine and vibrio polysaccharide. Other examples of EPSs include amylovoran and stewartan in plant-pathogenic bacteria, as well as industrially used xanthan.
